ModelinRefCondition_dtmp (SystemsBioinformatics/cbmpy): Nucleotide Salvage Pathway
Organism: an organism or community that the file does not name
40 reactions.
The model file names no subsystems; reactions are grouped by the subsystem or pathway that their identifiers have in BiGG, VMH, KEGG or MetaCyc, so a group may be only a fragment of its pathway.

1. nicotinate-nucleotide adenylyltransferase reversible, EC 2.7.7.1, 2.7.7.18
   ATP + H+ + Nicotinate D-ribonucleotide ⇌ Diphosphate + Deamino-NAD+  (cytosol)

2. 5'-nucleotidase (AMP), EC 3.1.3.5
   H2O + AMP → Phosphate + Adenosine  (cytosol)

3. purine-nucleoside phosphorylase (Adenosine), EC 2.4.2.1
   Phosphate + Adenosine ⇌ Adenine + alpha-D-Ribose 1-phosphate  (cytosol)

4. adenine phosphoribosyltransferase, EC 2.4.2.7, 2.4.2.8
   Adenine + 5-Phospho-alpha-D-ribose 1-diphosphate → Diphosphate + AMP  (cytosol)

5. ribonucleoside-diphosphate reductase (UDP), EC 1.17.4.1
   UDP + Reduced thioredoxin → H2O + dUDP + Oxidized thioredoxin  (cytosol)

6. nucleoside-diphosphate kinase (ATP_dUDP), EC 2.7.4.6
   ATP + dUDP ⇌ ADP + dUTP  (cytosol)

7. uridylate kinase (dUMP), EC 2.7.4.13, 2.7.4.4, 2.7.4.9
   ATP + dUMP ⇌ ADP + dUDP  (cytosol)

8. thymidylate synthase, EC 2.1.1.45
   5,10-Methylenetetrahydrofolate + dUMP → 7,8-Dihydrofolate + dTMP  (cytosol)

9. dTMP kinase, EC 2.7.4.12, 2.7.4.13, 2.7.4.9
   ATP + dTMP ⇌ ADP + dTDP  (cytosol)

10. nucleoside-diphosphate kinase (ATP_dTDP), EC 2.7.4.6
   ATP + dTDP ⇌ ADP + dTTP  (cytosol)

11. nucleoside-diphosphate kinase (ATP_UDP), EC 2.7.4.6
   ATP + UDP ⇌ ADP + UTP  (cytosol)

12. Nucleoside triphosphate pyrophosphorylase (utp), EC 3.6.1.8, 3.6.1.9
   H2O + UTP → H+ + Diphosphate + UMP  (cytosol)

13. UMP kinase, EC 2.7.4.14, 2.7.4.22, 2.7.4.4
   ATP + UMP ⇌ ADP + UDP  (cytosol)

14. nucleoside-diphosphate kinase (ATP_GDP), EC 2.7.4.6
   ATP + GDP ⇌ ADP + GTP  (cytosol)

15. pyruvate kinase(3), EC 2.7.1.40
   H+ + GDP + Phosphoenolpyruvate → GTP + Pyruvate  (cytosol)

16. pyruvate kinase(2), EC 2.7.1.40
   H+ + Phosphoenolpyruvate + UDP → Pyruvate + UTP  (cytosol)

17. guanylate cyclase, EC 4.6.1.1, 4.6.1.2
   GTP → Diphosphate + 3',5'-Cyclic GMP  (cytosol)

18. ADPribose diphosphatase, EC 3.6.1.13
   H2O + ADPribose → 2 H+ + AMP + alpha-D-Ribose 5-phosphate  (cytosol)

19. thymidine kinase (ATP_thymidine), EC 2.7.1.145, 2.7.1.21
   ATP + Thymidine → ADP + H+ + dTMP  (cytosol)

20. Nucleoside triphosphate pyrophosphorylase (itp), EC 3.6.1.-, 3.6.1.8, 3.6.1.9
   ITP + H2O → IMP + Diphosphate + H+  (cytosol)

21. ribonucleoside-diphosphate reductase (GDP), EC 1.17.4.1
   GDP + Reduced thioredoxin → H2O + dGDP + Oxidized thioredoxin  (cytosol)

22. nucleoside-diphosphate kinase (ATP_dGDP), EC 2.7.4.6
   ATP + dGDP ⇌ ADP + dGTP  (cytosol)

23. Nucleoside triphosphate tripolyhydrolase, EC 3.1.5.1
   H2O + dGTP → Inorganic triphosphate + Deoxyguanosine  (cytosol)

24. ribonucleoside-diphosphate reductase (ADP), EC 1.17.4.1
   ADP + Reduced thioredoxin → H2O + dADP + Oxidized thioredoxin  (cytosol)

25. nucleoside-diphosphate kinase (ATP_dADP), EC 2.7.4.6
   ATP + dADP ⇌ ADP + dATP  (cytosol)

26. cytidylate kinase (CMP), EC 2.7.4.14, 2.7.4.25
   ATP + CMP ⇌ ADP + CDP  (cytosol)

27. nucleoside-diphosphate kinase (ATP_CDP), EC 2.7.4.6
   ATP + CDP ⇌ ADP + CTP  (cytosol)

28. Nucleoside triphosphate pyrophosphorylase (ctp), EC 3.6.1.65, 3.6.1.8, 3.6.1.9
   H2O + CTP → H+ + Diphosphate + CMP  (cytosol)

29. pyruvate kinase(4), EC 2.7.1.40
   H+ + CDP + Phosphoenolpyruvate → Pyruvate + CTP  (cytosol)

30. ribonucleoside-diphosphate reductase (CDP), EC 1.17.4.1
   CDP + Reduced thioredoxin → H2O + dCDP + Oxidized thioredoxin  (cytosol)

31. nucleoside-diphosphate kinase (ATP_dCDP), EC 2.7.4.6
   ATP + dCDP ⇌ ADP + dCTP  (cytosol)

32. dCTP deaminase, EC 3.5.4.13
   H+ + H2O + dCTP → Ammonium + dUTP  (cytosol)

33. 5'-nucleotidase (CMP), EC 3.1.3.5, 3.1.3.91
   H2O + CMP → Phosphate + Cytidine  (cytosol)

34. adenylate kinase, EC 2.7.4.3
   ATP + AMP ⇌ 2 ADP  (cytosol)

35. Nucleoside triphosphate pyrophosphorylase (gtp), EC 3.6.1.-, 3.6.1.8, 3.6.1.9
   H2O + GTP → H+ + Diphosphate + GMP  (cytosol)

36. guanylate kinase (GMP_ATP), EC 2.7.4.8
   ATP + GMP ⇌ ADP + GDP  (cytosol)

37. adenylate cyclase, EC 4.6.1.1
   ATP → Diphosphate + 3',5'-Cyclic AMP, Adenosine 3[-,5[-cyclic monophosphate, Cyclic adenylic acid  (cytosol)

38. AMP nucleosidase, EC 3.2.2.4
   H2O + AMP → alpha-D-Ribose 5-phosphate + Adenine  (cytosol)

39. Cytosine deaminase, EC 3.5.4.1
   H+ + H2O + Cytosine → Ammonium + Uracil  (cytosol)

40. uracil phosphoribosyltransferase, EC 2.4.2.9
   5-Phospho-alpha-D-ribose 1-diphosphate + Uracil → Diphosphate + UMP  (cytosol)